Arginine and proline metabolism in Staphylococcus aureus M1036
Subsystem of AGORA2 Staphylococcus aureus M1036, a genome-scale metabolic model of Staphylococcus aureus M1036, version 2.01. It holds 24 reactions and 25 genes.

reaction | equation | compartment | EC | gene rule | PMID
5-deoxyadenosine nuclosidase | 5-Deoxyadenosine + H2O -> 5-deoxyribose + Adenine | cytosol | - | - | -
acetylornithine transaminase | N(2)-acetyl-L-ornithine + 2-Oxoglutarate <-> 2-acetamido-5-oxopentanoate + L-glutamate | cytosol | 2.6.1.11 | 1158711.3.2474_7.peg | -
ornithine transacetylase | N(2)-acetyl-L-ornithine + L-glutamate <-> N-acetyl-L-glutamate(2-) + Ornithine | cytosol | 2.3.1.35 | 1158711.3.1617_17.peg | -
acetylglutamate kinase | N-acetyl-L-glutamate(2-) + ATP -> N-acetyl-L-gamma-glutamyl phosphate(3-) + ADP | cytosol | 2.7.2.8 | 1158711.3.2473_19_1.peg | -
ornithine transaminase | 2-Oxoglutarate + Ornithine -> L-Glutamate 5-semialdehyde + L-glutamate | cytosol | 2.6.1.13 | U59_RS16715 | -
Adenosylmethionine Decarboxylase | S-Adenosyl-L-methionine + H+ -> S-Adenosylmethioninamine + CO2 | cytosol | 4.1.1.50 | - | -
allophanate hydrolase | Allophanate + H2O + 3 H+ -> 2 CO2 + 2 Ammonium | cytosol | 3.5.1.54 | (U59_RS10335 or U59_RS05835) and (U59_RS05840 or U59_RS10330) | -
amidase | 4-Guanidinobutanamide + H2O -> 4-Guanidinobutanoate + Ammonium | cytosol | 3.5.1.4 | U59_RS12485 | -
amidase | H2O + 2-Phenylacetamide -> Ammonium + phenylacetate | cytosol | 3.5.1.4 | U59_RS12485 | -
amidase | Acetamide + H2O -> Acetate + Ammonium | cytosol | 3.5.1.4 | U59_RS12485 | -
amidase | Acrylamide + H2O -> acrylate + Ammonium | cytosol | 3.5.1.4 | U59_RS12485 | -
Arginine deiminase | L-arginine + H2O -> L-citrulline + Ammonium | cytosol | 3.5.3.6 | U59_RS15460 | -
arginine decarboxylase | L-arginine + H+ -> agmatinium(2+) + CO2 | cytosol | 4.1.1.19 | U59_RS04610 | -
agmatinase | agmatinium(2+) + H2O -> Putrescine + Urea | cytosol | 3.5.3.11 | - | -
urease | H2O + 2 H+ + Urea -> CO2 + 2 Ammonium | cytosol | 3.5.1.5 | (U59_RS13745 and U59_RS13750 and U59_RS13755) or (U59_RS13775 and U59_RS13770 and U59_RS13760 and U59_RS13765) | -
Carbamate kinase | ATP + CO2 + Ammonium <-> ADP + Carbamoyl phosphate + 2 H+ | cytosol | 2.7.2.2 | U59_RS07850 or U59_RS15445 | -
L-Erythro-4-Hydroxyglutamate:2-Oxoglutarate Aminotransferase | 2-Oxoglutarate + erythro-4-hydroxy-L-glutamate(1-) -> 4-hydroxy-2-oxoglutarate(2-) + L-glutamate | cytosol | 2.6.1.1 | U59_RS12125 | -
methylthioadenosine nucleosidase | 5-Methylthioadenosine + H2O -> 5-Methylthio-D-ribose + Adenine | cytosol | 3.2.2.16 | U59_RS10280 and U59_RS10280 | -
Nitric Oxide Synthase (Intermediate Forming) | L-arginine + H+ + NADPH + O2 -> H2O + NADP+ + N-(omega)-Hydroxyarginine | cytosol | 1.14.13.39 | U59_RS12020 | -
N-(omega)-Hydroxyarginine,NADPH:oxygen oxidoreductase (nitric-oxide-forming) | NADPH + 2 N-(omega)-Hydroxyarginine + 2 O2 -> 2 L-citrulline + 2 H2O + H+ + NADP+ + 2 Nitric oxide | cytosol | 1.14.13.165 | U59_RS12020 | -
L-ProlineNADP+ 5-oxidoreductase | NADP+ + L-proline <-> 1-Pyrroline-5-carboxylate + 2 H+ + NADPH | cytosol | 1.5.1.2 | U59_RS09815 | -
L-ProlineNAD+ 5-Oxidoreductase | NAD+ + L-proline -> 1-Pyrroline-5-carboxylate + 2 H+ + NADH | cytosol | 1.5.1.2, 1.5.99.8 | U59_RS09815 | -
Proline Dehydrogenase | FAD + L-proline -> 1-Pyrroline-5-carboxylate + FADH2 + H+ | cytosol | 1.5.-.-, 1.5.99.8 | U59_RS11100 | -
Proline dehydrogenase (trans-4-Hydroxy-L-proline) | trans-4-hydroxy-L-proline + FAD <-> L-1-Pyrroline-3-hydroxy-5-carboxylate + FADH2 + H+ | cytosol | 1.5.99.8 | U59_RS11100 | -